One subsystem of BbigeminaBOND (maureencarey/paradigm), a genome-scale metabolic model of an organism or community that the file does not name: 22 reactions and 20 genes.
The model file names no subsystems; reactions are grouped by the subsystem or pathway that their identifiers have in BiGG, VMH, KEGG or MetaCyc, so a group may be only a fragment of its pathway.

- Alpha-D-glucose + ATP -> ADP + Alpha-D-glucose 6 phosphate + H+ in the cytosol. Glucokinase/hexokinase (glc-A) (EC 2.7.1.2, 2.7.1.1), encoded by BBBOND_0300340-t26_1-p1.
- Alpha-D-glucose 6 phosphate -> Beta D glucose 6 phosphate in the cytosol. Glucose-6-phosphate isomerase (EC 5.1.3.15, 5.3.1.9), encoded by BBBOND_0212090-t26_1-p1.
- Beta D glucose 6 phosphate -> D-Fructose 6-phosphate in the cytosol. Glucose 6 phosphate isomerase (EC 5.3.1.9), encoded by BBBOND_0212090-t26_1-p1.
- ATP + D-Fructose 6-phosphate -> ADP + D-Fructose 1,6-bisphosphate + H+ in the cytosol. Phosphofructokinase (EC 2.7.1.11), encoded by BBBOND_0103960-t26_1-p1.
- D-Fructose 1,6-bisphosphate -> Dihydroxyacetone phosphate + Glyceraldehyde 3-phosphate in the cytosol. Fructose-bisphosphate aldolase (EC 4.1.2.13), encoded by BBBOND_0403010-t26_1-p1.
- Dihydroxyacetone phosphate -> Glyceraldehyde 3-phosphate in the cytosol. Triose-phosphate isomerase (EC 5.3.1.1), encoded by BBBOND_0105450-t26_1-p1 or BBBOND_0201310-t26_1-p1 or BBBOND_0306540-t26_1-p1.
- Glyceraldehyde 3-phosphate + NAD+ + Phosphate -> 3-Phospho-D-glyceroyl phosphate + H+ + NADH in the cytosol. Glyceraldehyde-3-phosphate dehydrogenase (EC 1.2.1.12, 1.2.1.59), encoded by BBBOND_0202520-t26_1-p1.
- 3-Phospho-D-glyceroyl phosphate + H2O -> 3-Phospho-D-glycerate + H+ + Phosphate in the cytosol. Acylphosphatase (EC 3.6.1.7), encoded by BBBOND_0109860-t26_1-p1.
- 3-Phospho-D-glycerate + ATP -> 3-Phospho-D-glyceroyl phosphate + ADP in the cytosol. Phosphoglycerate kinase (EC 2.7.2.3), encoded by BBBOND_0105450-t26_1-p1.
- D-Fructose 6-phosphate + Diphosphate -> D-Fructose 1,6-bisphosphate + H+ + Phosphate in the cytosol. Phosphofructokinase (ppi-dependent (EC 2.7.1.90), encoded by BBBOND_0103960-t26_1-p1.
- Beta D glucose 6 phosphate -> Beta-D-Fructose 6-phosphate in the cytosol. Glucose-6-phosphate isomerase (g6p-B) (EC 5.3.1.9), encoded by BBBOND_0212090-t26_1-p1.
- Alpha-D-glucose 6 phosphate -> Beta-D-Fructose 6-phosphate in the cytosol. Glucose-6-phosphate isomerase (g6p-A) (EC 5.3.1.9), encoded by BBBOND_0212090-t26_1-p1.
- D-Glycerate 2-phosphate -> H2O + Phosphoenolpyruvate in the cytosol. Enolase (EC 4.2.1.11), encoded by BBBOND_0306700-t26_1-p1.
- ADP + H+ + Phosphoenolpyruvate -> ATP + Pyruvate in the cytosol. Pyruvate kinase (EC 2.7.1.40), encoded by BBBOND_0102200-t26_1-p1 or BBBOND_0204280-t26_1-p1 or BBBOND_0307100-t26_1-p1.
- CoA + NAD+ + Pyruvate -> Acetyl-CoA + CO2 + NADH in the cytosol. Pyruvate dehydrogenase (EC 1.2.4.1, 1.8.1.4, 1.2.1.51, 2.3.1.12), encoded by (BBBOND_0105560-t26_1-p1 and BBBOND_0201230-t26_1-p1 and BBBOND_0305740-t26_1-p1 and BBBOND_0401000-t26_1-p1) or (BBBOND_0105560-t26_1-p1 and BBBOND_0201230-t26_1-p1 and BBBOND_0401000-t26_1-p1) or (BBBOND_0105560-t26_1-p1 and BBBOND_0201230-t26_1-p1) or (BBBOND_0201230-t26_1-p1 and BBBOND_0401000-t26_1-p1) or BBBOND_0305740-t26_1-p1 or BBBOND_0401000-t26_1-p1.
- ATP + D-Glucose -> ADP + D-Glucose 6-phosphate + H+ in the cytosol. Hexokinase (D-glucose:ATP) (EC 2.7.1.2, 2.7.1.1), encoded by BBBOND_0300340-t26_1-p1.
- D-Glucose 6-phosphate -> D-Fructose 6-phosphate in the cytosol. Glucose-6-phosphate isomerase (EC 5.3.1.9), encoded by BBBOND_0212090-t26_1-p1.
- D-Glycerate 2-phosphate -> 3-Phospho-D-glycerate in the cytosol. Phosphoglycerate mutase (EC 5.4.2.11, 5.4.2.12, 5.4.2.1), encoded by BBBOND_0306780-t26_1-p1.
- ATP + D-Glucose -> ADP + Beta D glucose 6 phosphate + H+ in the cytosol. Glucokinase (EC 2.7.1.2), encoded by BBBOND_0300340-t26_1-p1.
- ATP + D-Glucose 1-phosphate + H+ -> ADPglucose + Diphosphate in the cytosol. Glucose-1-phosphate adenylyltransferase (EC 2.7.7.27), encoded by BBBOND_0103440-t26_1-p1.
- GTP + Oxaloacetate -> CO2 + GDP + Phosphoenolpyruvate in the cytosol. Phosphoenolpyruvate carboxykinase (GTP) (EC 4.1.1.32), encoded by BBBOND_0207800-t26_1-p1.
- Dihydrolipolprotein + NAD+ -> H+ + Lipoylprotein + NADH in the cytosol. Glycine-cleavage complex (EC 1.8.1.4), encoded by BBBOND_0401000-t26_1-p1.

Subsystem: Glycolysis / Gluconeogenesis